A KEGG organism pathway
Organism: Methylibium petroleiphilum (Prokaryotes > Bacteria > Betaproteobacteria > Methylibium) (part 1 of 3)
Projected from a reference pathway through KEGG orthologs, so not all of it need apply to this organism.

Reaction sequence 1
1. Pyruvate <=> (S)-2-Acetolactate. (S)-2-Acetolactate + CO2 <=> 2 Pyruvate (R00226, EC 2.2.1.6). Catalysed by acetolactate synthase I/II/III large subunit: Mpe_A1557, Mpe_A2105; acetolactate synthase I/III small subunit: Mpe_A2104.
2. (S)-2-Acetolactate <=> 3-Hydroxy-3-methyl-2-oxobutanoic acid (R05071, EC 1.1.1.86). Catalysed by ketol-acid reductoisomerase: Mpe_A2103.
3. 3-Hydroxy-3-methyl-2-oxobutanoic acid <=> (R)-2,3-Dihydroxy-3-methylbutanoate. (R)-2,3-Dihydroxy-3-methylbutanoate + NADP+ <=> 3-Hydroxy-3-methyl-2-oxobutanoic acid + NADPH + H+ (R04440, EC 1.1.1.86). Catalysed by ketol-acid reductoisomerase: Mpe_A2103.
  Alternative to steps 2-3: (S)-2-Acetolactate => (R)-2,3-Dihydroxy-3-methylbutanoate. (R)-2,3-Dihydroxy-3-methylbutanoate + NADP+ <=> (S)-2-Acetolactate + NADPH + H+ (R04439, EC 1.1.1.86). Catalysed by ketol-acid reductoisomerase: Mpe_A2103.
4. (R)-2,3-Dihydroxy-3-methylbutanoate <=> 3-Methyl-2-oxobutanoic acid. (R)-2,3-Dihydroxy-3-methylbutanoate <=> 3-Methyl-2-oxobutanoic acid + H2O (R04441, EC 4.2.1.9). Catalysed by dihydroxy-acid dehydratase: Mpe_A1387, Mpe_A3651.
5. 3-Methyl-2-oxobutanoic acid <=> L-Valine. L-Valine + 2-Oxoglutarate <=> 3-Methyl-2-oxobutanoic acid + L-Glutamate (R01214, EC 2.6.1.42). Catalysed by branched-chain amino acid aminotransferase: Mpe_A3552.
6. New starting compound: 2-Oxobutanoate <=> (S)-2-Aceto-2-hydroxybutanoate. Pyruvate + 2-Oxobutanoate <=> (S)-2-Aceto-2-hydroxybutanoate + CO2 (R08648, EC 2.2.1.6). Catalysed by acetolactate synthase I/II/III large subunit: Mpe_A1557, Mpe_A2105; acetolactate synthase I/III small subunit: Mpe_A2104.
7. (S)-2-Aceto-2-hydroxybutanoate <=> (R)-3-Hydroxy-3-methyl-2-oxopentanoate (R05069, EC 1.1.1.86). Catalysed by ketol-acid reductoisomerase: Mpe_A2103.
8. (R)-3-Hydroxy-3-methyl-2-oxopentanoate <=> (R)-2,3-Dihydroxy-3-methylpentanoate. (R)-2,3-Dihydroxy-3-methylpentanoate + NADP+ <=> (R)-3-Hydroxy-3-methyl-2-oxopentanoate + NADPH + H+ (R05068, EC 1.1.1.86). Catalysed by ketol-acid reductoisomerase: Mpe_A2103.
9. (R)-2,3-Dihydroxy-3-methylpentanoate <=> (S)-3-Methyl-2-oxopentanoic acid. (R)-2,3-Dihydroxy-3-methylpentanoate <=> (S)-3-Methyl-2-oxopentanoic acid + H2O (R05070, EC 4.2.1.9). Catalysed by dihydroxy-acid dehydratase: Mpe_A1387, Mpe_A3651.
10. (S)-3-Methyl-2-oxopentanoic acid <=> L-Isoleucine. L-Isoleucine + 2-Oxoglutarate <=> (S)-3-Methyl-2-oxopentanoic acid + L-Glutamate (R02199, EC 2.6.1.42). Catalysed by branched-chain amino acid aminotransferase: Mpe_A3552.

Reaction sequence 2
1. L-Glutamate <=> L-Glutamyl-tRNA(Glu). tRNA(Glu) + L-Glutamate + ATP <=> L-Glutamyl-tRNA(Glu) + Diphosphate + AMP (R05578, EC 6.1.1.17). Catalysed by glutamyl-tRNA synthetase: Mpe_A2149.
2. L-Glutamyl-tRNA(Glu) <=> (S)-4-Amino-5-oxopentanoate. L-Glutamyl-tRNA(Glu) + NADPH + H+ <=> (S)-4-Amino-5-oxopentanoate + tRNA(Glu) + NADP+ (R04109, EC 1.2.1.70). Catalysed by glutamyl-tRNA reductase: Mpe_A0524.
3. (S)-4-Amino-5-oxopentanoate <=> 5-Aminolevulinate. 5-Aminolevulinate <=> (S)-4-Amino-5-oxopentanoate (R02272, EC 5.4.3.8). Catalysed by glutamate-1-semialdehyde 2,1-aminomutase: Mpe_A3193.
4. 5-Aminolevulinate <=> Porphobilinogen. 2 5-Aminolevulinate <=> Porphobilinogen + 2 H2O (R00036, EC 4.2.1.24). Catalysed by porphobilinogen synthase: Mpe_A0306.
5. Porphobilinogen <=> Hydroxymethylbilane. 4 Porphobilinogen + H2O <=> Hydroxymethylbilane + 4 Ammonia (R00084, EC 2.5.1.61). Catalysed by hydroxymethylbilane synthase: Mpe_A3002.
6. Hydroxymethylbilane <=> Uroporphyrinogen III. Hydroxymethylbilane <=> Uroporphyrinogen III + H2O (R03165, EC 4.2.1.75). Catalysed by uroporphyrinogen-III synthase: Mpe_A3001.
7. Uroporphyrinogen III <=> Coproporphyrinogen III. Uroporphyrinogen III <=> Coproporphyrinogen III + 4 CO2 (R03197, EC 4.1.1.37). Catalysed by uroporphyrinogen decarboxylase: Mpe_A0134.
8. Coproporphyrinogen III <=> Protoporphyrinogen IX. Coproporphyrinogen III + Oxygen <=> Protoporphyrinogen IX + 2 CO2 + 2 H2O (R03220, EC 1.3.3.3). Catalysed by coproporphyrinogen III oxidase: Mpe_A1339. Alternatively: Coproporphyrinogen III + 2 S-Adenosyl-L-methionine <=> Protoporphyrinogen IX + 2 CO2 + 2 L-Methionine + 2 5'-Deoxyadenosine (R06895, EC 1.3.98.3). Catalysed by oxygen-independent coproporphyrinogen III oxidase: Mpe_A2470.
9. Protoporphyrinogen IX => Protoporphyrin. Protoporphyrinogen IX + 3 Acceptor <=> Protoporphyrin + 3 Reduced acceptor (R12605, EC 1.3.99.-). Catalysed by protoporphyrinogen IX oxidase: Mpe_A0307.
10. Protoporphyrin <=> Heme. Protoporphyrin + Fe2+ <=> Heme + 2 H+ (R00310, EC 4.98.1.1). Catalysed by protoporphyrin/coproporphyrin ferrochelatase: Mpe_A2495.

Reaction sequence 3
1. GTP <=> 2,5-Diamino-6-(5-phospho-D-ribosylamino)pyrimidin-4(3H)-one. GTP + 4 H2O <=> Formate + 2,5-Diamino-6-(5-phospho-D-ribosylamino)pyrimidin-4(3H)-one + 2 Orthophosphate (R00425, EC 3.5.4.25). Catalysed by 3,4-dihydroxy 2-butanone 4-phosphate synthase / GTP cyclohydrolase II: Mpe_A2947.
2. 2,5-Diamino-6-(5-phospho-D-ribosylamino)pyrimidin-4(3H)-one <=> 5-Amino-6-(5'-phosphoribosylamino)uracil. 2,5-Diamino-6-(5-phospho-D-ribosylamino)pyrimidin-4(3H)-one + H2O <=> 5-Amino-6-(5'-phosphoribosylamino)uracil + Ammonia (R03459, EC 3.5.4.26). Catalysed by diaminohydroxyphosphoribosylaminopyrimidine deaminase / 5-amino-6-(5-phosphoribosylamino)uracil reductase: Mpe_A2945.
3. 5-Amino-6-(5'-phosphoribosylamino)uracil <=> 5-Amino-6-(5'-phospho-D-ribitylamino)uracil. 5-Amino-6-(5'-phospho-D-ribitylamino)uracil + NADP+ <=> 5-Amino-6-(5'-phosphoribosylamino)uracil + NADPH + H+ (R03458, EC 1.1.1.193). Catalysed by diaminohydroxyphosphoribosylaminopyrimidine deaminase / 5-amino-6-(5-phosphoribosylamino)uracil reductase: Mpe_A2945.
4. 5-Amino-6-(5'-phospho-D-ribitylamino)uracil <=> 5-Amino-6-(1-D-ribitylamino)uracil. 5-Amino-6-(5'-phospho-D-ribitylamino)uracil + H2O <=> 5-Amino-6-(1-D-ribitylamino)uracil + Orthophosphate (R07280, EC 3.1.3.104). Catalysed by FMN hydrolase / 5-amino-6-(5-phospho-D-ribitylamino)uracil phosphatase: Mpe_A2493.
5. New starting compound: D-Ribulose 5-phosphate <=> L-3,4-Dihydroxybutan-2-one 4-phosphate. D-Ribulose 5-phosphate <=> L-3,4-Dihydroxybutan-2-one 4-phosphate + Formate (R07281, EC 4.1.99.12). Catalysed by 3,4-dihydroxy 2-butanone 4-phosphate synthase / GTP cyclohydrolase II: Mpe_A2947.
6. 5-Amino-6-(1-D-ribitylamino)uracil + L-3,4-Dihydroxybutan-2-one 4-phosphate <=> 6,7-Dimethyl-8-(D-ribityl)lumazine. 5-Amino-6-(1-D-ribitylamino)uracil + L-3,4-Dihydroxybutan-2-one 4-phosphate <=> 6,7-Dimethyl-8-(D-ribityl)lumazine + 2 H2O + Orthophosphate (R04457, EC 2.5.1.78). Catalysed by 6,7-dimethyl-8-ribityllumazine synthase: Mpe_A2948.
7. 6,7-Dimethyl-8-(D-ribityl)lumazine <=> Riboflavin. 2 6,7-Dimethyl-8-(D-ribityl)lumazine <=> Riboflavin + 5-Amino-6-(1-D-ribitylamino)uracil (R00066, EC 2.5.1.9). Catalysed by riboflavin synthase: Mpe_A2946.
8. Riboflavin <=> FMN. ATP + Riboflavin <=> ADP + FMN (R00549, EC 2.7.1.26). Catalysed by riboflavin kinase / FMN adenylyltransferase: Mpe_A3045.
9. FMN <=> FAD. ATP + FMN <=> Diphosphate + FAD (R00161, EC 2.7.7.2). Catalysed by riboflavin kinase / FMN adenylyltransferase: Mpe_A3045.

Reaction sequence 4 (genes listed for only part of it)
1. 5-Phospho-alpha-D-ribose 1-diphosphate <=> 1-(5-Phospho-D-ribosyl)-ATP. 1-(5-Phospho-D-ribosyl)-ATP + Diphosphate <=> ATP + 5-Phospho-alpha-D-ribose 1-diphosphate (R01071, EC 2.4.2.17). Catalysed by ATP phosphoribosyltransferase: Mpe_A0830; ATP phosphoribosyltransferase regulatory subunit: Mpe_A1986.
2. 1-(5-Phospho-D-ribosyl)-ATP <=> Phosphoribosyl-AMP. 1-(5-Phospho-D-ribosyl)-ATP + H2O <=> Phosphoribosyl-AMP + Diphosphate (R04035, EC 3.6.1.31). Catalysed by phosphoribosyl-ATP pyrophosphohydrolase: Mpe_A0838.
3. Phosphoribosyl-AMP <=> 5-(5-Phospho-D-ribosylaminoformimino)-1-(5-phosphoribosyl)-imidazole-4-carboxamide. Phosphoribosyl-AMP + H2O <=> 5-(5-Phospho-D-ribosylaminoformimino)-1-(5-phosphoribosyl)-imidazole-4-carboxamide (R04037, EC 3.5.4.19). Catalysed by phosphoribosyl-AMP cyclohydrolase: Mpe_A0837.
4. 5-(5-Phospho-D-ribosylaminoformimino)-1-(5-phosphoribosyl)-imidazole-4-carboxamide <=> N-(5'-Phospho-D-1'-ribulosylformimino)-5-amino-1-(5''-phospho-D-ribosyl)-4-imidazolecarboxamide (R04640, EC 5.3.1.16). Catalysed by phosphoribosylformimino-5-aminoimidazole carboxamide ribotide isomerase: Mpe_A0835, Mpe_A2622.
5. N-(5'-Phospho-D-1'-ribulosylformimino)-5-amino-1-(5''-phospho-D-ribosyl)-4-imidazolecarboxamide <=> D-erythro-1-(Imidazol-4-yl)glycerol 3-phosphate. N-(5'-Phospho-D-1'-ribulosylformimino)-5-amino-1-(5''-phospho-D-ribosyl)-4-imidazolecarboxamide + L-Glutamine <=> D-erythro-1-(Imidazol-4-yl)glycerol 3-phosphate + 1-(5'-Phosphoribosyl)-5-amino-4-imidazolecarboxamide + L-Glutamate (R04558, EC 4.3.2.10). Catalysed by imidazole glycerol-phosphate synthase subunit HisF: Mpe_A0836; imidazole glycerol-phosphate synthase subunit HisH: Mpe_A0834.
6. D-erythro-1-(Imidazol-4-yl)glycerol 3-phosphate <=> 3-(Imidazol-4-yl)-2-oxopropyl phosphate. D-erythro-1-(Imidazol-4-yl)glycerol 3-phosphate <=> 3-(Imidazol-4-yl)-2-oxopropyl phosphate + H2O (R03457, EC 4.2.1.19). Catalysed by imidazoleglycerol-phosphate dehydratase: Mpe_A0833.
7. 3-(Imidazol-4-yl)-2-oxopropyl phosphate <=> L-Histidinol phosphate. L-Histidinol phosphate + 2-Oxoglutarate <=> 3-(Imidazol-4-yl)-2-oxopropyl phosphate + L-Glutamate (R03243, EC 2.6.1.9). Catalysed by histidinol-phosphate aminotransferase: Mpe_A0832, hisC (Mpe_B0517).
8. L-Histidinol phosphate <=> L-Histidinol. Reaction R03013. No gene is listed for this step.
9. L-Histidinol <=> L-Histidinal. L-Histidinol + NAD+ <=> L-Histidinal + NADH + H+ (R03012, EC 1.1.1.23). Catalysed by histidinol dehydrogenase: Mpe_A0831.
10. L-Histidinal <=> L-Histidine. L-Histidinal + H2O + NAD+ <=> L-Histidine + NADH + H+ (R01163, EC 1.1.1.23). Catalysed by histidinol dehydrogenase: Mpe_A0831.

Reaction sequence 5
1. Phosphoenolpyruvate + D-Erythrose 4-phosphate <=> 2-Dehydro-3-deoxy-D-arabino-heptonate 7-phosphate. Phosphoenolpyruvate + D-Erythrose 4-phosphate + H2O <=> 2-Dehydro-3-deoxy-D-arabino-heptonate 7-phosphate + Orthophosphate (R01826, EC 2.5.1.54). Catalysed by 3-deoxy-7-phosphoheptulonate synthase: Mpe_A3771.
2. 2-Dehydro-3-deoxy-D-arabino-heptonate 7-phosphate <=> 3-Dehydroquinate. 2-Dehydro-3-deoxy-D-arabino-heptonate 7-phosphate <=> 3-Dehydroquinate + Orthophosphate (R03083, EC 4.2.3.4). Catalysed by 3-dehydroquinate synthase: Mpe_A3107.
3. 3-Dehydroquinate <=> 3-Dehydroshikimate. 3-Dehydroquinate <=> 3-Dehydroshikimate + H2O (R03084, EC 4.2.1.10). Catalysed by 3-dehydroquinate dehydratase II: Mpe_A3205.
4. 3-Dehydroshikimate <=> Shikimate. Shikimate + NADP+ <=> 3-Dehydroshikimate + NADPH + H+ (R02413, EC 1.1.1.25). Catalysed by shikimate dehydrogenase: Mpe_A3201.
5. Shikimate <=> Shikimate 3-phosphate. ATP + Shikimate <=> ADP + Shikimate 3-phosphate (R02412, EC 2.7.1.71). Catalysed by shikimate kinase: Mpe_A3108.
6. Shikimate 3-phosphate <=> 5-O-(1-Carboxyvinyl)-3-phosphoshikimate. Phosphoenolpyruvate + Shikimate 3-phosphate <=> Orthophosphate + 5-O-(1-Carboxyvinyl)-3-phosphoshikimate (R03460, EC 2.5.1.19). Catalysed by 3-phosphoshikimate 1-carboxyvinyltransferase: Mpe_A2243.
7. 5-O-(1-Carboxyvinyl)-3-phosphoshikimate <=> Chorismate. 5-O-(1-Carboxyvinyl)-3-phosphoshikimate <=> Chorismate + Orthophosphate (R01714, EC 4.2.3.5). Catalysed by chorismate synthase: Mpe_A1425.

Reaction sequence 6
1. Chorismate <=> Anthranilate. Chorismate + Ammonia <=> Anthranilate + Pyruvate + H2O (R00985, EC 4.1.3.27). Catalysed by anthranilate synthase component I: Mpe_A3463; anthranilate synthase component II: Mpe_A3462. Alternatively: Chorismate + L-Glutamine <=> Anthranilate + Pyruvate + L-Glutamate (R00986, EC 4.1.3.27). Catalysed by anthranilate synthase component I: Mpe_A3463; anthranilate synthase component II: Mpe_A3462.
2. Anthranilate <=> N-(5-Phospho-D-ribosyl)anthranilate. N-(5-Phospho-D-ribosyl)anthranilate + Diphosphate <=> Anthranilate + 5-Phospho-alpha-D-ribose 1-diphosphate (R01073, EC 2.4.2.18). Catalysed by anthranilate phosphoribosyltransferase: Mpe_A3461.
3. N-(5-Phospho-D-ribosyl)anthranilate <=> 1-(2-Carboxyphenylamino)-1-deoxy-D-ribulose 5-phosphate (R03509, EC 5.3.1.24). Catalysed by phosphoribosylanthranilate isomerase: Mpe_A2158.
4. 1-(2-Carboxyphenylamino)-1-deoxy-D-ribulose 5-phosphate <=> Indoleglycerol phosphate. 1-(2-Carboxyphenylamino)-1-deoxy-D-ribulose 5-phosphate <=> Indoleglycerol phosphate + CO2 + H2O (R03508, EC 4.1.1.48). Catalysed by indole-3-glycerol phosphate synthase: Mpe_A3460.
5. Indoleglycerol phosphate <=> L-Tryptophan. L-Serine + Indoleglycerol phosphate <=> L-Tryptophan + D-Glyceraldehyde 3-phosphate + H2O (R02722, EC 4.2.1.20). Catalysed by tryptophan synthase alpha chain: Mpe_A2156; tryptophan synthase beta chain: Mpe_A2157.

Reaction sequence 7
1. Acetyl-CoA + Oxaloacetate <=> Citrate. Citrate + CoA <=> Acetyl-CoA + H2O + Oxaloacetate (R00351, EC 2.3.3.1). Catalysed by citrate synthase: Mpe_A2165.
2. Citrate <=> cis-Aconitate. Citrate <=> cis-Aconitate + H2O (R01325, EC 4.2.1.3). Catalysed by aconitate hydratase: Mpe_A1358; aconitate hydratase 2 / 2-methylisocitrate dehydratase: Mpe_A1363.
3. cis-Aconitate <=> Isocitrate. Isocitrate <=> cis-Aconitate + H2O (R01900, EC 4.2.1.3). Catalysed by aconitate hydratase: Mpe_A1358; aconitate hydratase 2 / 2-methylisocitrate dehydratase: Mpe_A1363.
4. Isocitrate <=> Glyoxylate. Isocitrate <=> Succinate + Glyoxylate (R00479, EC 4.1.3.1). Catalysed by isocitrate/methylisocitrate lyase: Mpe_A1889.
5. Acetyl-CoA + Glyoxylate <=> (S)-Malate. (S)-Malate + CoA <=> Acetyl-CoA + H2O + Glyoxylate (R00472, EC 2.3.3.9). Catalysed by malate synthase: Mpe_A0159.
6. (S)-Malate <=> Oxaloacetate. (S)-Malate + NAD+ <=> Oxaloacetate + NADH + H+ (R00342, EC 1.1.1.37). Catalysed by malate dehydrogenase: Mpe_A2172, Mpe_B0497.

Reaction sequence 8
1. L-Aspartate <=> 4-Phospho-L-aspartate. ATP + L-Aspartate <=> ADP + 4-Phospho-L-aspartate (R00480, EC 2.7.2.4). Catalysed by aspartate kinase: Mpe_A2452.
2. 4-Phospho-L-aspartate <=> L-Aspartate 4-semialdehyde. L-Aspartate 4-semialdehyde + Orthophosphate + NADP+ <=> 4-Phospho-L-aspartate + NADPH + H+ (R02291, EC 1.2.1.11). Catalysed by aspartate-semialdehyde dehydrogenase: Mpe_A2161.
3. L-Aspartate 4-semialdehyde <=> L-Homoserine. L-Homoserine + NAD+ <=> L-Aspartate 4-semialdehyde + NADH + H+ (R01773, EC 1.1.1.3). Catalysed by homoserine dehydrogenase: Mpe_A1541. Alternatively: L-Homoserine + NADP+ <=> L-Aspartate 4-semialdehyde + NADPH + H+ (R01775, EC 1.1.1.3). Catalysed by homoserine dehydrogenase: Mpe_A1541.
4. L-Homoserine <=> O-Phospho-L-homoserine. ATP + L-Homoserine <=> ADP + O-Phospho-L-homoserine (R01771, EC 2.7.1.39). Catalysed by homoserine kinase type II: Mpe_A1146.
5. O-Phospho-L-homoserine <=> L-Threonine. O-Phospho-L-homoserine + H2O <=> L-Threonine + Orthophosphate (R01466, EC 4.2.3.1). Catalysed by threonine synthase: Mpe_A1542.

Reaction sequence 9
1. L-Valine <=> 3-Methyl-2-oxobutanoic acid. Reaction R01214 (Mpe_A3552), as in step 5 of reaction sequence 1.
2. 3-Methyl-2-oxobutanoic acid <=> 2-Dehydropantoate. 5,10-Methylenetetrahydrofolate + 3-Methyl-2-oxobutanoic acid + H2O <=> Tetrahydrofolate + 2-Dehydropantoate (R01226, EC 2.1.2.11). Catalysed by 3-methyl-2-oxobutanoate hydroxymethyltransferase: Mpe_A0783, Mpe_A1156.
3. 2-Dehydropantoate <=> (R)-Pantoate. (R)-Pantoate + NADP+ <=> 2-Dehydropantoate + NADPH + H+ (R02472, EC 1.1.1.169). Catalysed by 2-dehydropantoate 2-reductase: Mpe_A1361, Mpe_A2226.
4. New starting compound: L-Aspartate <=> beta-Alanine. L-Aspartate <=> beta-Alanine + CO2 (R00489, EC 4.1.1.11). Catalysed by aspartate 1-decarboxylase: Mpe_A3569.
5. (R)-Pantoate + beta-Alanine <=> Pantothenate. ATP + (R)-Pantoate + beta-Alanine <=> AMP + Diphosphate + Pantothenate (R02473, EC 6.3.2.1). Catalysed by pantoate--beta-alanine ligase: Mpe_A1155.

Reaction sequence 10
1. 3-Methyl-2-oxobutanoic acid + Acetyl-CoA <=> alpha-Isopropylmalate. alpha-Isopropylmalate + CoA <=> Acetyl-CoA + 3-Methyl-2-oxobutanoic acid + H2O (R01213, EC 2.3.3.13). Catalysed by 2-isopropylmalate synthase: Mpe_A2101.
2. alpha-Isopropylmalate <=> (2R,3S)-3-Isopropylmalate. alpha-Isopropylmalate <=> 2-Isopropylmaleate + H2O (R03968, EC 4.2.1.33). Catalysed by 3-isopropylmalate/(R)-2-methylmalate dehydratase large subunit: Mpe_A2164; 3-isopropylmalate/(R)-2-methylmalate dehydratase small subunit: Mpe_A2163. Then: (2R,3S)-3-Isopropylmalate <=> 2-Isopropylmaleate + H2O (R04001, EC 4.2.1.33). Catalysed by 3-isopropylmalate/(R)-2-methylmalate dehydratase large subunit: Mpe_A2164; 3-isopropylmalate/(R)-2-methylmalate dehydratase small subunit: Mpe_A2163.
3. (2R,3S)-3-Isopropylmalate => 4-Methyl-2-oxopentanoate. (2R,3S)-3-Isopropylmalate + NAD+ <=> (2S)-2-Isopropyl-3-oxosuccinate + NADH + H+ (R04426, EC 1.1.1.85). Catalysed by 3-isopropylmalate dehydrogenase: Mpe_A2162. Then: 4-Methyl-2-oxopentanoate + CO2 <=> (2S)-2-Isopropyl-3-oxosuccinate (R01652). Non-enzymatic.

Reaction sequence 11
1. D-Glucose 1-phosphate <=> dTDP-glucose. dTTP + D-Glucose 1-phosphate <=> Diphosphate + dTDP-glucose (R02328, EC 2.7.7.24). Catalysed by glucose-1-phosphate thymidylyltransferase: Mpe_A0626.
2. dTDP-glucose <=> dTDP-4-oxo-6-deoxy-D-glucose. dTDP-glucose <=> dTDP-4-oxo-6-deoxy-D-glucose + H2O (R06513, EC 4.2.1.46). Catalysed by dTDP-glucose 4,6-dehydratase: Mpe_A0628.
3. dTDP-4-oxo-6-deoxy-D-glucose <=> dTDP-4-dehydro-beta-L-rhamnose (R06514, EC 5.1.3.13). Catalysed by dTDP-4-dehydrorhamnose 3,5-epimerase: Mpe_A0625.
4. dTDP-4-dehydro-beta-L-rhamnose <=> dTDP-L-rhamnose. dTDP-L-rhamnose + NADP+ <=> dTDP-4-dehydro-beta-L-rhamnose + NADPH + H+ (R02777, EC 1.1.1.133). Catalysed by dTDP-4-dehydrorhamnose reductase: Mpe_A0627.

Reaction sequence 12
1. Chorismate <=> Prephenate (R01715, EC 5.4.99.5). Catalysed by chorismate mutase / prephenate dehydratase: Mpe_A2241.
2. Prephenate <=> Phenylpyruvate. Prephenate <=> Phenylpyruvate + H2O + CO2 (R01373, EC 4.2.1.51). Catalysed by chorismate mutase / prephenate dehydratase: Mpe_A2241.
3. Phenylpyruvate <=> L-Phenylalanine. L-Phenylalanine + 2-Oxoglutarate <=> Phenylpyruvate + L-Glutamate (R00694, EC 2.6.1.57, 2.6.1.9). Catalysed by histidinol-phosphate aminotransferase: Mpe_A0832, hisC; aromatic-amino-acid transaminase: Mpe_A2293, Mpe_A3682.

Reaction sequence 13
1. L-Serine <=> O-Acetyl-L-serine. L-Serine + Acetyl-CoA <=> O-Acetyl-L-serine + CoA (R00586, EC 2.3.1.30). Catalysed by serine O-acetyltransferase: Mpe_A0026, Mpe_A2839.
2. O-Acetyl-L-serine + Hydrogen sulfide <=> L-Cysteine. O-Acetyl-L-serine + Hydrogen sulfide <=> L-Cysteine + Acetate (R00897, EC 2.5.1.47). Catalysed by cysteine synthase: Mpe_A0450.

Reaction sequence 14 (genes listed for only part of it)
1. D-Ribulose 1,5-bisphosphate <=> 2-Phosphoglycolate + 3-Phospho-D-glycerate. D-Ribulose 1,5-bisphosphate + Oxygen <=> 3-Phospho-D-glycerate + 2-Phosphoglycolate (R03140, EC 4.1.1.39). Catalysed by ribulose-bisphosphate carboxylase large chain: cbbL (Mpe_A1478), cbbL (Mpe_A2782); ribulose-bisphosphate carboxylase small chain: cbbS (Mpe_A1479), cbbS (Mpe_A2783).
2. 2-Phosphoglycolate <=> Glycolate. 2-Phosphoglycolate + H2O <=> Glycolate + Orthophosphate (R01334, EC 3.1.3.18). Catalysed by phosphoglycolate phosphatase: Mpe_A0658, cbbZ (Mpe_A1483), cbbZ (Mpe_A2787), Mpe_B0504.
3. Glycolate + Oxygen <=> Glyoxylate + Hydrogen peroxide (R00475, EC 1.1.3.15). Catalysed by glycolate dehydrogenase FAD-linked subunit: Mpe_A0959, Mpe_A3638; glycolate dehydrogenase FAD-binding subunit: Mpe_A0960, Mpe_A3639; glycolate dehydrogenase iron-sulfur subunit: Mpe_A0961, Mpe_A3640.
4. Hydrogen peroxide <=> Oxygen. 2 Hydrogen peroxide <=> Oxygen + 2 H2O (R00009, EC 1.11.1.6). Catalysed by catalase: Mpe_A1580.
5. From the product of step 3: Glyoxylate + L-Glutamate <=> 2-Oxoglutarate + Glycine. Glycine + 2-Oxoglutarate <=> Glyoxylate + L-Glutamate (R00372, EC 2.6.1.44, 2.6.1.-). Catalysed by alanine-glyoxylate transaminase / serine-glyoxylate transaminase / serine-pyruvate transaminase: Mpe_A3261; 2-aminoadipate transaminase: Mpe_A0186.
  Alternative to step 5: Glyoxylate => Glycine. L-Alanine + Glyoxylate <=> Pyruvate + Glycine (R00369, EC 2.6.1.44, 2.6.1.-). Catalysed by alanine-glyoxylate transaminase / serine-glyoxylate transaminase / serine-pyruvate transaminase: Mpe_A3261; 2-aminoadipate transaminase: Mpe_A0186.
6. Glycine <=> L-Serine. 5,10-Methylenetetrahydrofolate + Glycine + H2O <=> Tetrahydrofolate + L-Serine (R00945, EC 2.1.2.1). Catalysed by glycine hydroxymethyltransferase: Mpe_A2938, Mpe_A3262.
7. L-Serine + Glyoxylate <=> Hydroxypyruvate + Glycine (R00588, EC 2.6.1.45). Catalysed by alanine-glyoxylate transaminase / serine-glyoxylate transaminase / serine-pyruvate transaminase: Mpe_A3261.
8. Hydroxypyruvate <=> D-Glycerate. D-Glycerate + NAD+ <=> Hydroxypyruvate + NADH + H+ (R01388, EC 1.1.1.29, 1.1.1.81). Catalysed by glycerate dehydrogenase: Mpe_A3260; glyoxylate/hydroxypyruvate/2-ketogluconate reductase: Mpe_A1511; glyoxylate/hydroxypyruvate reductase: Mpe_A0213. Alternatively: D-Glycerate + NADP+ <=> Hydroxypyruvate + NADPH + H+ (R01392, EC 1.1.1.79, 1.1.1.81). Catalysed by glyoxylate/hydroxypyruvate/2-ketogluconate reductase: Mpe_A1511; glyoxylate/hydroxypyruvate reductase: Mpe_A0213.
9. D-Glycerate <=> 3-Phospho-D-glycerate. Reaction R01514. No gene is listed for this step.
10. From the product of step 7: Glycine <=> Ammonia. Glycine + Tetrahydrofolate + NAD+ <=> 5,10-Methylenetetrahydrofolate + Ammonia + CO2 + NADH + H+ (R01221, EC 1.4.1.27). Catalysed by glycine cleavage system P protein (glycine dehydrogenase): Mpe_A1431; dihydrolipoyl dehydrogenase: Mpe_A2010, Mpe_A2126, Mpe_A2524; glycine cleavage system T protein (aminomethyltransferase): Mpe_A1433; glycine cleavage system H protein: Mpe_A1432.

Reaction sequence 15 (genes listed for only part of it)
1. Chorismate <=> 4-Hydroxybenzoate. 4-Hydroxybenzoate + Pyruvate <=> Chorismate (R01302, EC 4.1.3.40). Catalysed by chorismate lyase / 3-hydroxybenzoate synthase: Mpe_A1331.
2. 4-Hydroxybenzoate + all-trans-Polyprenyl diphosphate <=> 4-Hydroxy-3-polyprenylbenzoate. all-trans-Polyprenyl diphosphate + 4-Hydroxybenzoate <=> 4-Hydroxy-3-polyprenylbenzoate + Diphosphate (R05000, EC 2.5.1.39). Catalysed by 4-hydroxybenzoate polyprenyltransferase: Mpe_A3743.
3. 4-Hydroxy-3-polyprenylbenzoate <=> 2-Polyprenylphenol. 2-Polyprenylphenol + CO2 <=> 4-Hydroxy-3-polyprenylbenzoate (R04985, EC 4.1.1.98). Catalysed by 4-hydroxy-3-polyprenylbenzoate decarboxylase: Mpe_A2936; flavin prenyltransferase: Mpe_A0519.
4. 2-Polyprenylphenol <=> 2-Polyprenyl-6-hydroxyphenol. Reaction R08768. No gene is listed for this step.
5. 2-Polyprenyl-6-hydroxyphenol <=> 2-Polyprenyl-6-methoxyphenol. 2-Polyprenyl-6-hydroxyphenol + S-Adenosyl-L-methionine <=> 2-Polyprenyl-6-methoxyphenol + S-Adenosyl-L-homocysteine (R08769, EC 2.1.1.222). Catalysed by 2-polyprenyl-6-hydroxyphenyl methylase / 3-demethylubiquinone-9 3-methyltransferase: Mpe_A2236.
6. 2-Polyprenyl-6-methoxyphenol <=> 2-Methoxy-6-all-trans-polyprenyl-1,4-benzoquinol. 2-Polyprenyl-6-methoxyphenol + Oxygen <=> 2-Methoxy-6-all-trans-polyprenyl-1,4-benzoquinol + H2O (R12658, EC 1.14.13.-). Catalysed by 2-octaprenyl-6-methoxyphenol hydroxylase: Mpe_A0245.

Name of this pathway: Biosynthesis of secondary metabolites - Methylibium petroleiphilum
KEGG pathway mpt01110
Class: Pathway map
